De Novo Triacylglycerol Biosynthesis TG(10:0/a-15:0/a-17:0) (SMP0108788, PW109831)

Organism: Bos taurus
Category: Metabolic
Propagated by homology from PW032864

Summary:
A triglyceride (TG, triacylglycerol, TAG, or triacylglyceride) is an ester derived from glycerol and three fatty acids. Triglycerides are the main constituents of body fat in humans and other animals, as well as vegetable fat. They are also present in the blood to enable the bidirectional transference of adipose fat and blood glucose from the liver, and are a major component of human skin oils (Wikipedia). De novo biosynthesis of triglycerides is also known as the phosphatidic acid pathway, and it is mainly associated with the liver and adipose tissue. All membrane-localized enzymes are coloured dark green in the image. First, dihydroxyacetone phosphate (or glycerone phosphate) from glycolysis is used by the cytosolic enzyme glycerol-3-phosphate dehydrogenase [NAD(+)] to synthesize sn-glycerol 3-phosphate. Second, the mitochondrial outer membrane enzyme glycerol-3-phosphate acyltransferase esterifies an acyl-group to the sn-1 position of sn-glycerol 3-phosphate to form 1-acyl-sn-glycerol 3-phosphate (lysophosphatidic acid or LPA). The next three steps are localized to the endoplasmic reticulum membrane. The enzyme 1-acyl-sn-glycerol-3-phosphate acyltransferase converts LPA into phosphatidic acid (1,2-diacyl-sn-glycerol 3-phosphate) by esterifying an acyl-group to the sn-2 position of the glycerol backbone. Next, magnesium-dependent phosphatidate phosphatase catalyzes the conversion of phosphatidic acid into diacylglycerol. Last, the enzyme diacylglycerol O-acyltransferase synthesizes triacylglycerol from diacylglycerol and a fatty acyl-CoA.

Proteins:
Glycerol-3-phosphate dehydrogenase [NAD(+)], cytoplasmic (GPD1, Q5EA88); Dihydroxyacetone phosphate acyltransferase (GNPAT, A4IF87); Lipin 1 (LPIN1, E1BPE8); Diacylglycerol O-acyltransferase 1 (DGAT1, Q8MK44); 1-acyl-sn-glycerol-3-phosphate acyltransferase alpha (AGPAT1, Q95JH2)

Metabolites:
Anteisoheptadecanoyl-CoA; Anteisopentadecanoyl-CoA; Coenzyme A; DG(10:0/a-15:0/0:0); Decanoyl-CoA; Dihydroxyacetone phosphate; Glycerol 3-phosphate; Hydrogen Ion; LPA(10:0/0:0); NAD; NADH; PA(10:0/a-15:0); Phosphate; TG(10:0/a-15:0/a-17:0); Water

Reactions and transport:
1. NADH + Dihydroxyacetone phosphate + Hydrogen Ion => NAD + Glycerol 3-phosphate; catalyst: Glycerol-3-phosphate dehydrogenase [NAD(+)], cytoplasmic (GPD1)
2. Decanoyl-CoA + Glycerol 3-phosphate => Coenzyme A + LPA(10:0/0:0); catalyst: Dihydroxyacetone phosphate acyltransferase (GNPAT)
3. Transport: LPA(10:0/0:0) [Mitochondrial Outer Membrane] => LPA(10:0/0:0) [Endoplasmic Reticulum Membrane]
4. Anteisopentadecanoyl-CoA + LPA(10:0/0:0) => Coenzyme A + PA(10:0/a-15:0); catalyst: 1-acyl-sn-glycerol-3-phosphate acyltransferase alpha (AGPAT1)
5. Water + PA(10:0/a-15:0) => DG(10:0/a-15:0/0:0) + Phosphate; catalyst: Lipin 1 (LPIN1)
6. Anteisoheptadecanoyl-CoA + DG(10:0/a-15:0/0:0) => TG(10:0/a-15:0/a-17:0) + Coenzyme A; catalyst: Diacylglycerol O-acyltransferase 1 (DGAT1)

Linked pathways:
Glycolysis via Dihydroxyacetone phosphate

References:
PMID 8944226